Cardiolipin Biosynthesis CL(i-14:0/a-15:0/i-20:0/i-15:0) (SMP0061416, PW062367)

Organism: Homo sapiens
Category: Disease

Summary
Cardiolipin (CL) is an important component of the inner mitochondrial membrane where it constitutes about 20% of the total lipid composition. It is essential for the optimal function of numerous enzymes that are involved in mitochondrial energy metabolism. (Wikipedia) Cardiolipin biosynthesis occurs mainly in the mitochondria, but there also exists an alternative synthesis route for CDP-diacylglycerol that takes place in the endoplasmic reticulum. This second route may supplement this pathway. All membrane-localized enzymes are coloured dark green in the image. First, dihydroxyacetone phosphate (or glycerone phosphate) from glycolysis is used by the cytosolic enzyme glycerol-3-phosphate dehydrogenase [NAD(+)] to synthesize sn-glycerol 3-phosphate. Second, the mitochondrial outer membrane enzyme glycerol-3-phosphate acyltransferase esterifies an acyl-group to the sn-1 position of sn-glycerol 3-phosphate to form 1-acyl-sn-glycerol 3-phosphate (lysophosphatidic acid or LPA). Third, the enzyme 1-acyl-sn-glycerol-3-phosphate acyltransferase converts LPA into phosphatidic acid (PA or 1,2-diacyl-sn-glycerol 3-phosphate) by esterifying an acyl-group to the sn-2 position of the glycerol backbone. PA is then transferred to the inner mitochondrial membrane to continue cardiolipin synthesis. Fourth, magnesium-dependent phosphatidate cytidylyltransferase catalyzes the conversion of PA into CDP-diacylglycerol. Fifth, CDP-diacylglycerol--glycerol-3-phosphate 3-phosphatidyltransferase synthesizes phosphatidylglycerophosphate (PGP). Sixth, phosphatidylglycerophosphatase and protein-tyrosine phosphatase dephosphorylates PGP to form phosphatidylglycerol (PG). Last, cardiolipin synthase catalyzes the synthesis of cardiolipin by transferring a phosphatidyl group from a second CDP-diacylglycerol to PG. It requires a divalent metal cation cofactor. Newly synthesized cardiolipins undergo remodeling, a process carried out by the enzyme tafazzin. A mutated tafazzin gene disrupts this post-synthetic remodeling and causes Barth syndrome (BTHS), an X-linked human disease (PMID: 16973164). BTHS patients seem to lack acyl specificity and consequently, many potential cardiolipin species can exist (PMID: 16226238).

Proteins
Phosphatidate cytidylyltransferase 2 (CDS2, O95674); Cardiolipin synthase (CRLS1, Q9UJA2); CDP-diacylglycerol--glycerol-3-phosphate 3-phosphatidyltransferase, mitochondrial (PGS1, Q32NB8); Glycerol-3-phosphate acyltransferase 1, mitochondrial (GPAM, Q9HCL2); Glycerol-3-phosphate dehydrogenase [NAD(+)], cytoplasmic (GPD1, P21695); Phosphatidylglycerophosphatase and protein-tyrosine phosphatase 1 (PTPMT1, Q8WUK0); 1-acyl-sn-glycerol-3-phosphate acyltransferase epsilon (AGPAT5, Q9NUQ2)

Metabolites
Anteisopentadecanoyl-CoA; CDP-DG(i-14:0/a-15:0); CDP-DG(i-20:0/i-15:0); CL(i-14:0/a-15:0/i-20:0/i-15:0); Coenzyme A; Cytidine monophosphate; Cytidine triphosphate; Dihydroxyacetone phosphate; Glycerol 3-phosphate; Hydrogen Ion; Isotetradecanoyl-CoA; LPA(i-14:0/0:0); NAD; NADH; PA(i-14:0/a-15:0); PG(i-14:0/a-15:0); PGP(i-14:0/a-15:0); Phosphate; Pyrophosphate; Water

Reactions and transport
1. NADH + Dihydroxyacetone phosphate + Hydrogen Ion => NAD + Glycerol 3-phosphate; catalysed by Glycerol-3-phosphate dehydrogenase [NAD(+)], cytoplasmic (GPD1)
2. Isotetradecanoyl-CoA + Glycerol 3-phosphate => Coenzyme A + LPA(i-14:0/0:0); catalysed by Glycerol-3-phosphate acyltransferase 1, mitochondrial (GPAM)
3. LPA(i-14:0/0:0) + Anteisopentadecanoyl-CoA => Coenzyme A + PA(i-14:0/a-15:0); catalysed by 1-acyl-sn-glycerol-3-phosphate acyltransferase epsilon (AGPAT5)
4. Cytidine triphosphate + PA(i-14:0/a-15:0) => CDP-DG(i-14:0/a-15:0) + Pyrophosphate; catalysed by Phosphatidate cytidylyltransferase 2 (CDS2); EC 2.7.7.41
5. CDP-DG(i-14:0/a-15:0) + Glycerol 3-phosphate => Cytidine monophosphate + PGP(i-14:0/a-15:0); catalysed by CDP-diacylglycerol--glycerol-3-phosphate 3-phosphatidyltransferase, mitochondrial (PGS1); EC 2.7.8.5
6. Water + PGP(i-14:0/a-15:0) => PG(i-14:0/a-15:0) + Phosphate; catalysed by Phosphatidylglycerophosphatase and protein-tyrosine phosphatase 1 (PTPMT1)
7. CDP-DG(i-20:0/i-15:0) + PG(i-14:0/a-15:0) => Cytidine monophosphate + CL(i-14:0/a-15:0/i-20:0/i-15:0); catalysed by Cardiolipin synthase (CRLS1)

Linked pathways
Glycolysis via Dihydroxyacetone phosphate

References
PMID 16678169, PMID 21173190, PMID 22409430, PMID 18238778, PMID 16460752, PMID 24549054, PMID 7772607, PMID 14702039, PMID 17974005